AGORA2 Escherichia coli P0302308 2: Tyrosine metabolism
Organism: Escherichia coli P0302308 2
7 reactions and 8 genes.

reaction | equation | compartment | EC | gene rule | PMID
L_AROND: Arogenate dehydrogenase (NAD+) | L-Arogenate + NAD+ ⇌ CO2 + NADH + L-tyrosine | cytosol | 1.3.1.43 | 1116154.3.2873_10_23.peg | -
2IMZS: 2-iminoacetate synthase | S-Adenosyl-L-methionine + NADPH + L-tyrosine ⇌ 5-Deoxyadenosine + H+ + Iminoglycine + L-methionine + NADP+ + p-Cresol | cytosol | - | 1116154.3.3701.peg | -
TYRTA: Tyrosine Transaminase | 2-Oxoglutarate + L-tyrosine ⇌ 3-(4-hydroxyphenyl)pyruvate + L-glutamate | cytosol | 2.6.1.1, 2.6.1.5, 2.6.1.57, 2.6.1.9 | 1116154.3.1158_21.peg or 1116154.3.2264_20.peg or 1116154.3.4478_16.peg | -
34HPPOR: 4-Hydroxyphenylpyruvate:Oxygen Oxidoreductase | 3-(4-hydroxyphenyl)pyruvate + O2 → CO2 + homogentisate | cytosol | 1.13.11.27 | ECP03023082_RS23290 | -
PPND: prephenate dehydrogenase | NAD+ + Prephenate → 3-(4-hydroxyphenyl)pyruvate + CO2 + NADH | cytosol | 1.3.1.12 | 1116154.3.2873_10_23.peg | -
PPND2: PrephenateNADP+ oxidoreductase(decarboxylating) | NADP+ + Prephenate → 3-(4-hydroxyphenyl)pyruvate + CO2 + NADPH | cytosol | 1.3.1.13 | ECP03023082_RS14400 | -
TYROXDAc: Tyramine:Oxygen Oxidoreductase (Deaminating) (Flavin-Containing) (Cytosol) | H2O + O2 + Tyramine → (4-hydroxyphenyl)acetaldehyde + Hydrogen peroxide + Ammonium | cytosol | 1.4.3.21, 1.4.3.4, 1.4.9.2, 1.4.99.4 | ECP03023082_RS08070 | -